Transport, cytosol in an organism or community that the file does not name
Subsystem of Mergem of iABA974 (mergem v1.1.0) (AzizBenA/iABA974_SoF1_GEM), a genome-scale metabolic model of an organism or community that the file does not name. It holds 1 reaction.
The model file names no subsystems; reactions are grouped by the subsystem or pathway that their identifiers have in BiGG, VMH, KEGG or MetaCyc, so a group may be only a fragment of its pathway.

Boundary reactions, extracellular space, closed by default: Formate.